Methane metabolism - Listeria monocytogenes 08-5923 (serotype 1/2a)
KEGG pathway lmy00680
Organism: Listeria monocytogenes 08-5923 (serotype 1/2a) (Prokaryotes > Bacteria > Bacilli > Listeria)
Projected from a reference pathway through KEGG orthologs, so not all of it need apply to this organism.
Class: Metabolism > Energy metabolism

Methane is metabolized principally by methanotrophs and methanogens in the global carbon cycle. Methanotrophs consume methane as the only source of carbon, while methanogens produce methane as a metabolic byproduct. Methylotrophs, which are microorganisms that can obtain energy for growth by oxidizing one-carbon compounds, such as methanol and methane, are situated between methanotrophs and methanogens. Methanogens can obtain energy for growth by converting a limited number of substrates to methane under anaerobic conditions. Three types of methanogenic pathways are known: CO2 to methane, methanol to methane, and acetate to methane. Methanogens use 2-mercaptoethanesulfonate (CoM; coenzyme M) as the terminal methyl carrier in methanogenesis and have four enzymes for CoM biosynthesis. Coenzyme B-Coenzyme M heterodisulfide reductase (Hdr), requiring for the final reaction steps of methanogenic pathway, is divided into two types: cytoplasmic HdrABC in most methanogens and membrane-bound HdrED in Methanosarcina species. In methanotrophs and methyltrophs methane is oxidized to form formaldehyde, which is at the diverging point for further oxidation to CO2 for energy source and assimilation for biosynthesis. There are three pathways that convert formaldehyde to C2 or C3 compounds: serine pathway, ribulose monophosphate pathway, and xylulose monophosphate pathway. The first two pathways are found in prokaryotes and the third is found in yeast. As a special case of methylotrophs, various amines can be used as carbon sources in trimethylamine metabolism.

## Serine biosynthesis, glycerate-3P => serine (module M00020, partly present)
Step 1: 3-Phospho-D-glycerate => 3-Phosphonooxypyruvate. 3-Phospho-D-glycerate + NAD+ <=> 3-Phosphonooxypyruvate + NADH + H+ (R01513, EC 1.1.1.95). Catalysed by D-3-phosphoglycerate dehydrogenase / 2-oxoglutarate reductase: LM5923_0033.
Step 2: 3-Phosphonooxypyruvate => O-Phospho-L-serine. O-Phospho-L-serine + 2-Oxoglutarate <=> 3-Phosphonooxypyruvate + L-Glutamate (R04173, EC 2.6.1.52). Catalysed by phosphoserine aminotransferase: serC (LM5923_0032).
Step 3: O-Phospho-L-serine => L-Serine. Reaction R00582. No gene is listed for this step.

## Formaldehyde assimilation, ribulose monophosphate pathway (module M00345, partly present)
Step 1: D-Ribulose 5-phosphate + Formaldehyde => D-arabino-Hex-3-ulose 6-phosphate. Reaction R05338. No gene is listed for this step.
Step 2: D-arabino-Hex-3-ulose 6-phosphate => D-Fructose 6-phosphate. Reaction R05339. No gene is listed for this step.
Step 3: D-Fructose 6-phosphate => D-Fructose 1,6-bisphosphate. ATP + D-Fructose 6-phosphate <=> ADP + D-Fructose 1,6-bisphosphate (R00756, EC 2.7.1.11). Catalysed by 6-phosphofructokinase 1: pfkA (LM5923_1669).
Step 4: D-Fructose 1,6-bisphosphate <=> D-Glyceraldehyde 3-phosphate. D-Fructose 1,6-bisphosphate <=> Glycerone phosphate + D-Glyceraldehyde 3-phosphate (R01068, EC 4.1.2.13). Catalysed by fructose-bisphosphate aldolase, class II: LM5923_0393, LM5923_2287, LM5923_2288.

## Further reactions
- Glycine => L-Serine. 5,10-Methylenetetrahydrofolate + Glycine + H2O <=> Tetrahydrofolate + L-Serine (R00945, EC 2.1.2.1). Catalysed by glycine hydroxymethyltransferase: glyA (LM5923_2683).
- 2-Phospho-D-glycerate <=> Phosphoenolpyruvate. 2-Phospho-D-glycerate <=> Phosphoenolpyruvate + H2O (R00658, EC 4.2.1.11). Catalysed by enolase 1/2/3: eno (LM5923_2599).
- Acetate <=> Acetyl phosphate. ATP + Acetate <=> ADP + Acetyl phosphate (R00315, EC 2.7.2.1). Catalysed by acetate kinase: ackA2 (LM5923_1194), ackA (LM5923_1679).
- Acetyl phosphate <=> Acetyl-CoA. Acetyl-CoA + Orthophosphate <=> CoA + Acetyl phosphate (R00230, EC 2.3.1.8). Catalysed by phosphate acetyltransferase: eutD (LM5923_2256).
- Acetate <=> Acetyl-CoA. ATP + Acetate + CoA <=> AMP + Diphosphate + Acetyl-CoA (R00235, EC 6.2.1.1). Catalysed by acetyl-CoA synthetase: LM5923_0140.
- D-Fructose 1,6-bisphosphate => D-Fructose 6-phosphate. D-Fructose 1,6-bisphosphate + H2O <=> D-Fructose 6-phosphate + Orthophosphate (R00762, EC 3.1.3.11). Catalysed by fructose-1,6-bisphosphatase III: fbp (LM5923_0864).
- L-Serine => 5,10-Methylenetetrahydromethanopterin. L-Serine + 5,6,7,8-Tetrahydromethanopterin <=> 5,10-Methylenetetrahydromethanopterin + Glycine + H2O (R09099, EC 2.1.2.1). Catalysed by glycine hydroxymethyltransferase: glyA.
- 2-Phospho-D-glycerate <=> 3-Phospho-D-glycerate (R01518, EC 5.4.2.11, 5.4.2.12). Catalysed by 2,3-bisphosphoglycerate-dependent phosphoglycerate mutase: LM5923_2359; 2,3-bisphosphoglycerate-independent phosphoglycerate mutase: pgm (LM5923_2600).
- Formate => CO2. Formate + NAD+ <=> H+ + CO2 + NADH (R00519, EC 1.17.1.9). Catalysed by formate dehydrogenase major subunit: LM5923_2732.
